Reactions with no subsystem in Salmonella enterica subsp enterica serovar Enteritidis str 648898 4 5
Subsystem of AGORA2 Salmonella enterica subsp enterica serovar Enteritidis str 648898 4 5, a genome-scale metabolic model of Salmonella enterica subsp enterica serovar Enteritidis str 648898 4 5, version 2.01. It holds 34 reactions and 22 genes.

- ADP [cytosol] + 4 H+ [periplasm] + phosphate [cytosol] -> ATP [cytosol] + H2O [cytosol] + 3 H+ [cytosol]. ATP synthase (four protons for one ATP), periplasmatic, no gene assigned.
- 2 H+ [cytosol] + 0.5 O2 [cytosol] + Ubiquinol-8 [cytosol] -> H2O [cytosol] + 2 H+ [periplasm] + Ubiquinone-8 [cytosol]. cytochrome oxidase bd (ubiquinol-8: 2 protons), periplasmatic, no gene assigned.
- Formate [cytosol] + 3 H+ [cytosol] + Ubiquinone-8 [cytosol] -> CO2 [cytosol] + 2 H+ [periplasm] + Ubiquinol-8 [cytosol]. formate dehydrogenase (quinone-8: 2 protons), periplasmatic, no gene assigned.
- 2 Fe2+ + H+ + NAD+ <-> 2 Fe3+ + NADH in the cytosol. Fe2 NAD oxidoreductase, encoded by SEEE9845_RS40650.
- 0.0079397 10-Formyltetrahydrofolate + 0.0079397 2-Demethylmenaquinone 8 + 0.0079397 5-Methyltetrahydrofolate + 0.0079397 acyl carrier protein + 0.0018061 Peptidoglycan polymer (n subunits) + 0.0079397 Adenosylcobalamin + 0.26756 L-alanine + 0.0079397 S-Adenosyl-L-methionine + 0.1934 L-arginine + 0.14833 L-asparagine + 0.14833 L-aspartate + 41.2914 ATP + 0.0079397 calcium(2+) + 0.0079397 Chloride + 0.0085871 cardiolipin (tetraoctadecanoyl, n-C18:0) + 0.0085871 cardiolipin (14-methyl-hexadecanoyl, anteiso-C17) + 0.0085871 cardiolipin (15-methyl-hexadecanoyl, iso-C17) + 0.0079397 CoA + 0.0079397 Co2+ + 0.025039 core oligosaccharide lipid A + 0.026124 CTP + 0.0079397 Cu2+ + 0.056954 L-cysteine + 0.012899 dATP + 0.013974 dCTP + 0.013974 dGTP + DNA replication + 0.02504 dTDP-L-rhamnose + 0.012899 dTTP + 0.0079397 FAD + 0.0079397 Fe2+ + 0.0079397 Fe3+ + 0.261 L-glutamine + 0.261 L-glutamate + 0.40933 Glycine + 0.0079397 Reduced glutathione + 0.042403 GTP + 41.257 H+ + 0.081948 L-histidine + 0.27043 L-isoleucine + 0.0079397 potassium + 0.02504 KDO(2)-lipid IV(A) with laurate + 0.34746 L-leucine + 0.3237 L-lysine + 0.1135 L-methionine + 0.0079397 magnesium + 0.0079397 Mn2+ + 0.0079397 Menaquinone 8 + 0.0079397 NAD+ + 0.0079397 NADP+ + 0.0085871 phosphatidylethanolamine (dioctadecanoyl, n-C18:0) + 0.0085871 Phosphatidylethanolamine (14-methyl-hexadecanoyl, anteiso-C17) + 0.0085871 Phosphatidylethanolamine (15-methyl-hexadecanoyl, iso-C17) + 0.0085871 Phosphatidylglycerol (dioctadecanoyl, n-C18:0) + 0.0085871 Phosphatidylglycerol (14-methyl-hexadecanoyl, anteiso-C17) + 0.0085871 Phosphatidylglycerol (15-methyl-hexadecanoyl, iso-C17) + 0.17619 L-phenylalanine + 0.0079397 Protoheme + 0.16103 L-proline + Protein biosynthesis + 0.0079397 Putrescine + 0.0079397 Pyridoxal 5-phosphate + 0.0079397 Ubiquinone-8 + 0.0079397 Riboflavin + RNA transcription + 0.21675 L-serine + 0.0079397 Siroheme + 0.0079397 sulfate + 0.0079397 Spermidine + 0.0079397 5,6,7,8-Tetrahydrofolate + 0.0079397 Thiamine diphosphate + 0.18684 L-threonine + 0.054496 L-tryptophan + 0.11104 L-tyrosine + 0.0018061 Undecaprenyl diphosphate + 0.028225 UTP + 0.30772 L-valine + 0.0079397 Zinc -> 0.0072242 Peptidoglycan polymer (n-1 subunits) + 41.257 ADP + 0.0079397 apoprotein + Produced biomass + 0.0079397 Cobinamide + 0.0079397 5,6-Dimethylbenzimidazole + 45.354 H2O + 41.2491 phosphate + 0.18489 Diphosphate in the cytosol. bio1, no gene assigned.
- H+ + NADH + Riboflavin -> NAD+ + Reduced riboflavin in the cytosol. flavin reductase (NAD) (EC 1.5.1.36, 1.5.1.41), encoded by SEEE9845_RS26640.
- Reduced ferredoxin + NADP+ -> Oxidized ferredoxin + H+ + NADPH in the cytosol. frdo (EC 1.18.1.2), encoded by WP_000796303.1 or SEEE9845_RS27420.
- Hydrogen [cytosol] + 2 H+ [cytosol] + Ubiquinone-8 [cytosol] -> 2 H+ [periplasm] + Ubiquinol-8 [cytosol]. hydrogenase (ubiquinone-8: 2 protons), periplasmatic, no gene assigned.
- H+ + NADH + Ubiquinone-8 -> NAD+ + Ubiquinol-8 in the cytosol. NADH dehydrogenase (ubiquinone-8 ) (EC 1.6.5.3), encoded by WP_000211053.1 or SEEE9845_RS28420.
- 4.5 H+ [cytosol] + NADH [cytosol] + Ubiquinone-8 [cytosol] -> 3.5 H+ [periplasm] + NAD+ [cytosol] + Ubiquinol-8 [cytosol]. NADH dehydrogenase (ubiquinone-8 & 3.5 protons), periplasmatic, no gene assigned.
- 2 H+ [cytosol] + Nitrate [cytosol] + Ubiquinol-8 [cytosol] -> H2O [cytosol] + 2 H+ [periplasm] + Nitrite [cytosol] + Ubiquinone-8 [cytosol]. Nitrate reductase (Ubiquinol-8), periplasmatic, no gene assigned.
- 5 H+ + 3 NADH + Nitrite -> 2 H2O + 3 NAD+ + Ammonium in the cytosol. nitrite Reductase (NADH) (EC 1.7.1.15), encoded by 984220.3.4412_51.peg.
- 5 H+ + 3 NADPH + Nitrite -> 2 H2O + 3 NADP+ + Ammonium in the cytosol. Nitrite reductase (NADP) (EC 1.7.1.4), encoded by 984220.3.4412_51.peg.
- 6 Ferricytochrome c + 2 H2O + Ammonium <-> 6 Ferrocytochrome C + 8 H+ + Nitrite in the cytosol. Cytochrome c nitrite reductase (EC 1.7.2.2), encoded by SEEE9845_RS43635.
- Nitrate [periplasm] + Ubiquinol-8 [cytosol] -> H2O [periplasm] + Nitrite [periplasm] + Ubiquinone-8 [cytosol]. Respiratory nitrate reductase, periplasmic (Ubiquinol), periplasmatic, no gene assigned.
- 2 H+ [periplasm] + 3 Menaquinol 8 [cytosol] + Nitrite [periplasm] -> 2 H2O [periplasm] + 3 Menaquinone 8 [cytosol] + Ammonium [periplasm]. Ammonia-forming cytochrome c nitrite reductase, periplasmic (Menaquinol), periplasmatic, no gene assigned.
- Hydrogen [cytosol] + 2 H+ [cytosol] + Menaquinone 8 [cytosol] -> 2 H+ [periplasm] + Menaquinol 8 [cytosol]. Hydrogenase (menaquinone8: 2 protons), periplasmatic, no gene assigned.
- 4 H+ [cytosol] + Menaquinol 8 [cytosol] + 0.5 O2 [cytosol] -> H2O [cytosol] + 4 H+ [periplasm] + Menaquinone 8 [cytosol]. Cytochrome oxidase, proton pump (Menaquinol), periplasmatic, no gene assigned.
- H+ + Menaquinone 8 + NADH -> Menaquinol 8 + NAD+ in the cytosol. NADH dehydrogenase (menaquinone-8 & 0 protons) (EC 1.6.5.3), encoded by SEEE9845_RS28420 or WP_000211053.1.
- 2 H+ [cytosol] + Menaquinol 8 [cytosol] + 0.5 O2 [cytosol] -> H2O [cytosol] + 2 H+ [periplasm] + Menaquinone 8 [cytosol]. cytochrome oxidase bd (menaquinol-8: 2 protons), periplasmatic, no gene assigned.
- Dimethyl sulfoxide + Menaquinol 8 -> Dimethyl sulfide + H2O + Menaquinone 8 in the cytosol. Dimethyl sulfoxide reductase (Menaquinol 8) (EC 1.8.5.3), encoded by (SEEE9845_RS38105 or SEEE9845_RS39275 or SEEE9845_RS33100) and (SEEE9845_RS38100 or SEEE9845_RS39280) and (SEEE9845_RS38095 or SEEE9845_RS39285 or SEEE9845_RS40200).
- Dimethyl sulfoxide [periplasm] + Menaquinol 8 [cytosol] -> Dimethyl sulfide [periplasm] + H2O [periplasm] + Menaquinone 8 [cytosol]. Dimethyl sulfoxide reductase (Menaquinol), periplasmatic, no gene assigned.
- 2 H+ [cytosol] + Menaquinol 8 [cytosol] + Nitrate [cytosol] -> H2O [cytosol] + 2 H+ [periplasm] + Menaquinone 8 [cytosol] + Nitrite [cytosol]. Nitrate reductase (Menaquinol-8), periplasmatic, no gene assigned.
- Menaquinol 8 [cytosol] + Nitrate [periplasm] -> H2O [periplasm] + Menaquinone 8 [cytosol] + Nitrite [periplasm]. Respiratory nitrate reductase, periplasmic (Menaquinol), periplasmatic, no gene assigned.
- 2 H+ [periplasm] + Nitrite [periplasm] + 3 Ubiquinol-8 [cytosol] -> 2 H2O [periplasm] + Ammonium [periplasm] + 3 Ubiquinone-8 [cytosol]. Ammonia-forming cytochrome c nitrite reductase, periplasmic (Ubiquinol), periplasmatic, no gene assigned.
- H+ + Menaquinol 8 + Trimethylamine N-oxide -> H2O + Menaquinone 8 + trimethylamine in the cytosol. Trimethylamine N-oxide reductase (menaquinol 8) (EC 1.6.6.9), encoded by (SEEE9845_RS39280 or SEEE9845_RS38100) and (SEEE9845_RS38095 or SEEE9845_RS39285 or SEEE9845_RS40200) and (SEEE9845_RS33100 or SEEE9845_RS38105 or SEEE9845_RS39275).
- H+ [periplasm] + Menaquinol 8 [cytosol] + Trimethylamine N-oxide [periplasm] -> H2O [periplasm] + Menaquinone 8 [cytosol] + trimethylamine [periplasm]. Trimethylamine N-oxide reductase menaquinol 8 (extracellular) irreversible, periplasmatic, no gene assigned.
- 2-Demethylmenaquinol 8 [cytosol] + H+ [periplasm] + Trimethylamine N-oxide [periplasm] <-> 2-Demethylmenaquinone 8 [cytosol] + H2O [periplasm] + trimethylamine [periplasm]. Trimethylamine N-oxide reductase demethylmenaquinol 8 (extracellular), periplasmatic, no gene assigned.
- 2-Demethylmenaquinone 8 + Hydrogen -> 2-Demethylmenaquinol 8 in the cytosol. Hydrogenase (Demethylmenaquinone-8: 2 protons) (EC 1.12.99.6), encoded by (SEEE9845_RS37185 or SEEE9845_RS26275 or SEEE9845_RS28280) and (SEEE9845_RS28275 or SEEE9845_RS37200).
- 2-Demethylmenaquinol 8 + Dimethyl sulfoxide -> 2-Demethylmenaquinone 8 + Dimethyl sulfide + H2O in the cytosol. Dimethyl sulfoxide reductase (Demethylmenaquinol 8) (EC 1.8.5.3), encoded by (SEEE9845_RS38105 or SEEE9845_RS39275 or SEEE9845_RS33100) and (SEEE9845_RS38100 or SEEE9845_RS39280) and (SEEE9845_RS40200 or SEEE9845_RS39285 or SEEE9845_RS38095).
- 2-Demethylmenaquinone 8 + H+ + NADH -> 2-Demethylmenaquinol 8 + NAD+ in the cytosol. NADH dehydrogenase (demethylmenaquinone-8 & 0 protons) (EC 1.6.5.3), encoded by WP_000211053.1 or SEEE9845_RS28420.
- 2-Demethylmenaquinol 8 [cytosol] + Dimethyl sulfoxide [periplasm] -> 2-Demethylmenaquinone 8 [cytosol] + Dimethyl sulfide [periplasm] + H2O [periplasm]. Dimethyl sulfoxide reductase (2-demethylmenaquinone), periplasmatic, no gene assigned.
- 2-Demethylmenaquinol 8 + H+ + Trimethylamine N-oxide -> 2-Demethylmenaquinone 8 + H2O + trimethylamine in the cytosol. Trimethylamine N-oxide reductase (demethylmenaquinol 8) (EC 1.6.6.9), encoded by (SEEE9845_RS38095 or SEEE9845_RS39285 or SEEE9845_RS40200) and (SEEE9845_RS39280 or SEEE9845_RS38100) and (SEEE9845_RS39275 or SEEE9845_RS38105 or SEEE9845_RS33100).
- Glycerol 3-phosphate + Chinone <-> Dihydroxyacetone phosphate + Hydroquinone in the cytosol. sn-glycerol 3-phosphate:quinone oxidoreductase, encoded by WP_000448179.1.